Glycerolipid metabolism in Homo sapiens (part 2 of 2)
Subsystem of ecModel_batch (SysBioChalmers/EnzymeConstrained_humanModels), a genome-scale metabolic model of Homo sapiens. It holds 284 reactions and 30 genes.

- 0.0030259 prot_Q86UL3 [extracellular] + pmet_HMR_0520 [cytosol] → 1-acylglycerol-3P-hexacosa [cytosol] + CoA [cytosol]. (No3), encoded by GPAT4.
- hexacosenoyl-CoA + sn-glycerol-3-phosphate → pmet_HMR_0521 in the cytosol. (arm), encoded by GPAM or GPAT3 or GPAT4.
- 0.0030259 prot_Q9HCL2 [extracellular] + pmet_HMR_0521 [cytosol] → 1-acylglycerol-3P-hexecose [cytosol] + CoA [cytosol]. (No1), encoded by GPAM.
- 0.0030259 prot_Q53EU6 [extracellular] + pmet_HMR_0521 [cytosol] → 1-acylglycerol-3P-hexecose [cytosol] + CoA [cytosol]. (No2), encoded by GPAT3.
- 0.0030259 prot_Q86UL3 [extracellular] + pmet_HMR_0521 [cytosol] → 1-acylglycerol-3P-hexecose [cytosol] + CoA [cytosol]. (No3), encoded by GPAT4.
- linolenoyl-CoA + sn-glycerol-3-phosphate → pmet_HMR_0522 in the cytosol. (arm), encoded by GPAM or GPAT3 or GPAT4.
- 0.0030259 prot_Q9HCL2 [extracellular] + pmet_HMR_0522 [cytosol] → 1-acylglycerol-3P-linolen [cytosol] + CoA [cytosol]. (No1), encoded by GPAM.
- 0.0030259 prot_Q53EU6 [extracellular] + pmet_HMR_0522 [cytosol] → 1-acylglycerol-3P-linolen [cytosol] + CoA [cytosol]. (No2), encoded by GPAT3.
- 0.0030259 prot_Q86UL3 [extracellular] + pmet_HMR_0522 [cytosol] → 1-acylglycerol-3P-linolen [cytosol] + CoA [cytosol]. (No3), encoded by GPAT4.
- (6Z,9Z,12Z,15Z)-octadecatetraenoyl-CoA + sn-glycerol-3-phosphate → pmet_HMR_0523 in the cytosol. (arm), encoded by GPAM or GPAT3 or GPAT4.
- 0.0030259 prot_Q9HCL2 [extracellular] + pmet_HMR_0523 [cytosol] → 1-acylglycerol-3P-6,9,12,15-octa [cytosol] + CoA [cytosol]. (No1), encoded by GPAM.
- 0.0030259 prot_Q53EU6 [extracellular] + pmet_HMR_0523 [cytosol] → 1-acylglycerol-3P-6,9,12,15-octa [cytosol] + CoA [cytosol]. (No2), encoded by GPAT3.
- 0.0030259 prot_Q86UL3 [extracellular] + pmet_HMR_0523 [cytosol] → 1-acylglycerol-3P-6,9,12,15-octa [cytosol] + CoA [cytosol]. (No3), encoded by GPAT4.
- (8Z,11Z,14Z,17Z)-eicosatetraenoyl-CoA + sn-glycerol-3-phosphate → pmet_HMR_0524 in the cytosol. (arm), encoded by GPAM or GPAT3 or GPAT4.
- 0.0030259 prot_Q9HCL2 [extracellular] + pmet_HMR_0524 [cytosol] → 1-acylglycerol-3P-8,11,14,17-eico [cytosol] + CoA [cytosol]. (No1), encoded by GPAM.
- 0.0030259 prot_Q53EU6 [extracellular] + pmet_HMR_0524 [cytosol] → 1-acylglycerol-3P-8,11,14,17-eico [cytosol] + CoA [cytosol]. (No2), encoded by GPAT3.
- 0.0030259 prot_Q86UL3 [extracellular] + pmet_HMR_0524 [cytosol] → 1-acylglycerol-3P-8,11,14,17-eico [cytosol] + CoA [cytosol]. (No3), encoded by GPAT4.
- (5Z,8Z,11Z,14Z,17Z)-eicosapentaenoyl-CoA + sn-glycerol-3-phosphate → pmet_HMR_0525 in the cytosol. (arm), encoded by GPAM or GPAT3 or GPAT4.
- 0.0030259 prot_Q9HCL2 [extracellular] + pmet_HMR_0525 [cytosol] → 1-acylglycerol-3P-5,8,11,14,17-eico [cytosol] + CoA [cytosol]. (No1), encoded by GPAM.
- 0.0030259 prot_Q53EU6 [extracellular] + pmet_HMR_0525 [cytosol] → 1-acylglycerol-3P-5,8,11,14,17-eico [cytosol] + CoA [cytosol]. (No2), encoded by GPAT3.
- 0.0030259 prot_Q86UL3 [extracellular] + pmet_HMR_0525 [cytosol] → 1-acylglycerol-3P-5,8,11,14,17-eico [cytosol] + CoA [cytosol]. (No3), encoded by GPAT4.
- (7Z,10Z,13Z,16Z,19Z)-docosapentaenoyl-CoA + sn-glycerol-3-phosphate → pmet_HMR_0526 in the cytosol. (arm), encoded by GPAM or GPAT3 or GPAT4.
- 0.0030259 prot_Q9HCL2 [extracellular] + pmet_HMR_0526 [cytosol] → 1-acylglycerol-3P-7,10,13,16,19-docosa [cytosol] + CoA [cytosol]. (No1), encoded by GPAM.
- 0.0030259 prot_Q53EU6 [extracellular] + pmet_HMR_0526 [cytosol] → 1-acylglycerol-3P-7,10,13,16,19-docosa [cytosol] + CoA [cytosol]. (No2), encoded by GPAT3.
- 0.0030259 prot_Q86UL3 [extracellular] + pmet_HMR_0526 [cytosol] → 1-acylglycerol-3P-7,10,13,16,19-docosa [cytosol] + CoA [cytosol]. (No3), encoded by GPAT4.
- (9Z,12Z,15Z,18Z,21Z)-tetracosapentaenoyl-CoA + sn-glycerol-3-phosphate → pmet_HMR_0527 in the cytosol. (arm), encoded by GPAM or GPAT3 or GPAT4.
- 0.0030259 prot_Q9HCL2 [extracellular] + pmet_HMR_0527 [cytosol] → 1-acylglycerol-3P-9,12,15,18,21-tetra [cytosol] + CoA [cytosol]. (No1), encoded by GPAM.
- 0.0030259 prot_Q53EU6 [extracellular] + pmet_HMR_0527 [cytosol] → 1-acylglycerol-3P-9,12,15,18,21-tetra [cytosol] + CoA [cytosol]. (No2), encoded by GPAT3.
- 0.0030259 prot_Q86UL3 [extracellular] + pmet_HMR_0527 [cytosol] → 1-acylglycerol-3P-9,12,15,18,21-tetra [cytosol] + CoA [cytosol]. (No3), encoded by GPAT4.
- (6Z,9Z,12Z,15Z,18Z,21Z)-tetracosahexaenoyl-CoA + sn-glycerol-3-phosphate → pmet_HMR_0528 in the cytosol. (arm), encoded by GPAM or GPAT3 or GPAT4.
- 0.0030259 prot_Q9HCL2 [extracellular] + pmet_HMR_0528 [cytosol] → 1-acylglycerol-3P-6,9,12,15,18,21-tetra [cytosol] + CoA [cytosol]. (No1), encoded by GPAM.
- 0.0030259 prot_Q53EU6 [extracellular] + pmet_HMR_0528 [cytosol] → 1-acylglycerol-3P-6,9,12,15,18,21-tetra [cytosol] + CoA [cytosol]. (No2), encoded by GPAT3.
- 0.0030259 prot_Q86UL3 [extracellular] + pmet_HMR_0528 [cytosol] → 1-acylglycerol-3P-6,9,12,15,18,21-tetra [cytosol] + CoA [cytosol]. (No3), encoded by GPAT4.
- (4Z,7Z,10Z,13Z,16Z,19Z)-docosahexaenoyl-CoA + sn-glycerol-3-phosphate → pmet_HMR_0529 in the cytosol. (arm), encoded by GPAM or GPAT3 or GPAT4.
- 0.0030259 prot_Q9HCL2 [extracellular] + pmet_HMR_0529 [cytosol] → 1-acylglycerol-3P-4,7,10,13,16,19-doco [cytosol] + CoA [cytosol]. (No1), encoded by GPAM.
- 0.0030259 prot_Q53EU6 [extracellular] + pmet_HMR_0529 [cytosol] → 1-acylglycerol-3P-4,7,10,13,16,19-doco [cytosol] + CoA [cytosol]. (No2), encoded by GPAT3.
- 0.0030259 prot_Q86UL3 [extracellular] + pmet_HMR_0529 [cytosol] → 1-acylglycerol-3P-4,7,10,13,16,19-doco [cytosol] + CoA [cytosol]. (No3), encoded by GPAT4.
- (11Z,14Z,17Z)-eicosatrienoyl-CoA + sn-glycerol-3-phosphate → pmet_HMR_0530 in the cytosol. (arm), encoded by GPAM or GPAT3 or GPAT4.
- 0.0030259 prot_Q9HCL2 [extracellular] + pmet_HMR_0530 [cytosol] → 1-acylglycerol-3P-11,14,17-eico [cytosol] + CoA [cytosol]. (No1), encoded by GPAM.
- 0.0030259 prot_Q53EU6 [extracellular] + pmet_HMR_0530 [cytosol] → 1-acylglycerol-3P-11,14,17-eico [cytosol] + CoA [cytosol]. (No2), encoded by GPAT3.
- 0.0030259 prot_Q86UL3 [extracellular] + pmet_HMR_0530 [cytosol] → 1-acylglycerol-3P-11,14,17-eico [cytosol] + CoA [cytosol]. (No3), encoded by GPAT4.
- 13,16,19-docosatrienoyl-CoA + sn-glycerol-3-phosphate → pmet_HMR_0531 in the cytosol. (arm), encoded by GPAM or GPAT3 or GPAT4.
- 0.0030259 prot_Q9HCL2 [extracellular] + pmet_HMR_0531 [cytosol] → 1-acylglycerol-3P-13,16,19-doco [cytosol] + CoA [cytosol]. (No1), encoded by GPAM.
- 0.0030259 prot_Q53EU6 [extracellular] + pmet_HMR_0531 [cytosol] → 1-acylglycerol-3P-13,16,19-doco [cytosol] + CoA [cytosol]. (No2), encoded by GPAT3.
- 0.0030259 prot_Q86UL3 [extracellular] + pmet_HMR_0531 [cytosol] → 1-acylglycerol-3P-13,16,19-doco [cytosol] + CoA [cytosol]. (No3), encoded by GPAT4.
- 10,13,16,19-docosatetraenoyl-CoA + sn-glycerol-3-phosphate → pmet_HMR_0532 in the cytosol. (arm), encoded by GPAM or GPAT3 or GPAT4.
- 0.0030259 prot_Q9HCL2 [extracellular] + pmet_HMR_0532 [cytosol] → 1-acylglycerol-3P-10,13,16,19-doco [cytosol] + CoA [cytosol]. (No1), encoded by GPAM.
- 0.0030259 prot_Q53EU6 [extracellular] + pmet_HMR_0532 [cytosol] → 1-acylglycerol-3P-10,13,16,19-doco [cytosol] + CoA [cytosol]. (No2), encoded by GPAT3.
- 0.0030259 prot_Q86UL3 [extracellular] + pmet_HMR_0532 [cytosol] → 1-acylglycerol-3P-10,13,16,19-doco [cytosol] + CoA [cytosol]. (No3), encoded by GPAT4.
- 12,15,18,21-tetracosatetraenoyl-CoA + sn-glycerol-3-phosphate → pmet_HMR_0533 in the cytosol. (arm), encoded by GPAM or GPAT3 or GPAT4.
- 0.0030259 prot_Q9HCL2 [extracellular] + pmet_HMR_0533 [cytosol] → 1-acylglycerol-3P-12,15,18,21-tetra [cytosol] + CoA [cytosol]. (No1), encoded by GPAM.
- 0.0030259 prot_Q53EU6 [extracellular] + pmet_HMR_0533 [cytosol] → 1-acylglycerol-3P-12,15,18,21-tetra [cytosol] + CoA [cytosol]. (No2), encoded by GPAT3.
- 0.0030259 prot_Q86UL3 [extracellular] + pmet_HMR_0533 [cytosol] → 1-acylglycerol-3P-12,15,18,21-tetra [cytosol] + CoA [cytosol]. (No3), encoded by GPAT4.
- linoleoyl-CoA + sn-glycerol-3-phosphate → pmet_HMR_0534 in the cytosol. (arm), encoded by GPAM or GPAT3 or GPAT4.
- 0.0030259 prot_Q9HCL2 [extracellular] + pmet_HMR_0534 [cytosol] → 1-acylglycerol-3P-lin [cytosol] + CoA [cytosol]. (No1), encoded by GPAM.
- 0.0030259 prot_Q53EU6 [extracellular] + pmet_HMR_0534 [cytosol] → 1-acylglycerol-3P-lin [cytosol] + CoA [cytosol]. (No2), encoded by GPAT3.
- 0.0030259 prot_Q86UL3 [extracellular] + pmet_HMR_0534 [cytosol] → 1-acylglycerol-3P-lin [cytosol] + CoA [cytosol]. (No3), encoded by GPAT4.
- gamma-linolenoyl-CoA + sn-glycerol-3-phosphate → pmet_HMR_0535 in the cytosol. (arm), encoded by GPAM or GPAT3 or GPAT4.
- 0.0030259 prot_Q9HCL2 [extracellular] + pmet_HMR_0535 [cytosol] → 1-acylglycerol-3P-gamma-lin [cytosol] + CoA [cytosol]. (No1), encoded by GPAM.
- 0.0030259 prot_Q53EU6 [extracellular] + pmet_HMR_0535 [cytosol] → 1-acylglycerol-3P-gamma-lin [cytosol] + CoA [cytosol]. (No2), encoded by GPAT3.
- 0.0030259 prot_Q86UL3 [extracellular] + pmet_HMR_0535 [cytosol] → 1-acylglycerol-3P-gamma-lin [cytosol] + CoA [cytosol]. (No3), encoded by GPAT4.
- dihomo-gamma-linolenoyl-CoA + sn-glycerol-3-phosphate → pmet_HMR_0536 in the cytosol. (arm), encoded by GPAM or GPAT3 or GPAT4.
- 0.0030259 prot_Q9HCL2 [extracellular] + pmet_HMR_0536 [cytosol] → 1-acylglycerol-3P-dihomo-gamma [cytosol] + CoA [cytosol]. (No1), encoded by GPAM.
- 0.0030259 prot_Q53EU6 [extracellular] + pmet_HMR_0536 [cytosol] → 1-acylglycerol-3P-dihomo-gamma [cytosol] + CoA [cytosol]. (No2), encoded by GPAT3.
- 0.0030259 prot_Q86UL3 [extracellular] + pmet_HMR_0536 [cytosol] → 1-acylglycerol-3P-dihomo-gamma [cytosol] + CoA [cytosol]. (No3), encoded by GPAT4.
- arachidonyl-CoA + sn-glycerol-3-phosphate → pmet_HMR_0537 in the cytosol. (arm), encoded by GPAM or GPAT3 or GPAT4.
- 0.0030259 prot_Q9HCL2 [extracellular] + pmet_HMR_0537 [cytosol] → 1-acylglycerol-3P-arach [cytosol] + CoA [cytosol]. (No1), encoded by GPAM.
- 0.0030259 prot_Q53EU6 [extracellular] + pmet_HMR_0537 [cytosol] → 1-acylglycerol-3P-arach [cytosol] + CoA [cytosol]. (No2), encoded by GPAT3.
- 0.0030259 prot_Q86UL3 [extracellular] + pmet_HMR_0537 [cytosol] → 1-acylglycerol-3P-arach [cytosol] + CoA [cytosol]. (No3), encoded by GPAT4.
- (7Z,10Z,13Z,16Z)-docosatetraenoyl-CoA + sn-glycerol-3-phosphate → pmet_HMR_0538 in the cytosol. (arm), encoded by GPAM or GPAT3 or GPAT4.
- 0.0030259 prot_Q9HCL2 [extracellular] + pmet_HMR_0538 [cytosol] → 1-acylglycerol-3P-7,10,13,16-docosa [cytosol] + CoA [cytosol]. (No1), encoded by GPAM.
- 0.0030259 prot_Q53EU6 [extracellular] + pmet_HMR_0538 [cytosol] → 1-acylglycerol-3P-7,10,13,16-docosa [cytosol] + CoA [cytosol]. (No2), encoded by GPAT3.
- 0.0030259 prot_Q86UL3 [extracellular] + pmet_HMR_0538 [cytosol] → 1-acylglycerol-3P-7,10,13,16-docosa [cytosol] + CoA [cytosol]. (No3), encoded by GPAT4.
- (9Z,12Z,15Z,18Z)-tetracosatetraenoyl-CoA + sn-glycerol-3-phosphate → pmet_HMR_0539 in the cytosol. (arm), encoded by GPAM or GPAT3 or GPAT4.
- 0.0030259 prot_Q9HCL2 [extracellular] + pmet_HMR_0539 [cytosol] → 1-acylglycerol-3P-9,12,15,18-tetraco [cytosol] + CoA [cytosol]. (No1), encoded by GPAM.
- 0.0030259 prot_Q53EU6 [extracellular] + pmet_HMR_0539 [cytosol] → 1-acylglycerol-3P-9,12,15,18-tetraco [cytosol] + CoA [cytosol]. (No2), encoded by GPAT3.
- 0.0030259 prot_Q86UL3 [extracellular] + pmet_HMR_0539 [cytosol] → 1-acylglycerol-3P-9,12,15,18-tetraco [cytosol] + CoA [cytosol]. (No3), encoded by GPAT4.
- (6Z,9Z,12Z,15Z,18Z)-tetracosapentaenoyl-CoA + sn-glycerol-3-phosphate → pmet_HMR_0540 in the cytosol. (arm), encoded by GPAM or GPAT3 or GPAT4.
- 0.0030259 prot_Q9HCL2 [extracellular] + pmet_HMR_0540 [cytosol] → 1-acylglycerol-3P-6,9,12,15,18-tetraco [cytosol] + CoA [cytosol]. (No1), encoded by GPAM.
- 0.0030259 prot_Q53EU6 [extracellular] + pmet_HMR_0540 [cytosol] → 1-acylglycerol-3P-6,9,12,15,18-tetraco [cytosol] + CoA [cytosol]. (No2), encoded by GPAT3.
- 0.0030259 prot_Q86UL3 [extracellular] + pmet_HMR_0540 [cytosol] → 1-acylglycerol-3P-6,9,12,15,18-tetraco [cytosol] + CoA [cytosol]. (No3), encoded by GPAT4.
- (4Z,7Z,10Z,13Z,16Z)-docosapentaenoyl-CoA + sn-glycerol-3-phosphate → pmet_HMR_0541 in the cytosol. (arm), encoded by GPAM or GPAT3 or GPAT4.
- 0.0030259 prot_Q9HCL2 [extracellular] + pmet_HMR_0541 [cytosol] → 1-acylglycerol-3P-4,7,10,13,16-docosa [cytosol] + CoA [cytosol]. (No1), encoded by GPAM.
- 0.0030259 prot_Q53EU6 [extracellular] + pmet_HMR_0541 [cytosol] → 1-acylglycerol-3P-4,7,10,13,16-docosa [cytosol] + CoA [cytosol]. (No2), encoded by GPAT3.
- 0.0030259 prot_Q86UL3 [extracellular] + pmet_HMR_0541 [cytosol] → 1-acylglycerol-3P-4,7,10,13,16-docosa [cytosol] + CoA [cytosol]. (No3), encoded by GPAT4.
- (11Z,14Z)-eicosadienoyl-CoA + sn-glycerol-3-phosphate → pmet_HMR_0542 in the cytosol. (arm), encoded by GPAM or GPAT3 or GPAT4.
- 0.0030259 prot_Q9HCL2 [extracellular] + pmet_HMR_0542 [cytosol] → 1-acylglycerol-3P-11,14-eicosa [cytosol] + CoA [cytosol]. (No1), encoded by GPAM.
- 0.0030259 prot_Q53EU6 [extracellular] + pmet_HMR_0542 [cytosol] → 1-acylglycerol-3P-11,14-eicosa [cytosol] + CoA [cytosol]. (No2), encoded by GPAT3.
- 0.0030259 prot_Q86UL3 [extracellular] + pmet_HMR_0542 [cytosol] → 1-acylglycerol-3P-11,14-eicosa [cytosol] + CoA [cytosol]. (No3), encoded by GPAT4.
- (13Z,16Z)-docosadienoyl-CoA + sn-glycerol-3-phosphate → pmet_HMR_0543 in the cytosol. (arm), encoded by GPAM or GPAT3 or GPAT4.
- 0.0030259 prot_Q9HCL2 [extracellular] + pmet_HMR_0543 [cytosol] → 1-acylglycerol-3P-13,16-docosa [cytosol] + CoA [cytosol]. (No1), encoded by GPAM.
- 0.0030259 prot_Q53EU6 [extracellular] + pmet_HMR_0543 [cytosol] → 1-acylglycerol-3P-13,16-docosa [cytosol] + CoA [cytosol]. (No2), encoded by GPAT3.
- 0.0030259 prot_Q86UL3 [extracellular] + pmet_HMR_0543 [cytosol] → 1-acylglycerol-3P-13,16-docosa [cytosol] + CoA [cytosol]. (No3), encoded by GPAT4.
- 10,13,16-docosatrienoyl-CoA + sn-glycerol-3-phosphate → pmet_HMR_0544 in the cytosol. (arm), encoded by GPAM or GPAT3 or GPAT4.
- 0.0030259 prot_Q9HCL2 [extracellular] + pmet_HMR_0544 [cytosol] → 1-acylglycerol-3P-10,13,16-docosa [cytosol] + CoA [cytosol]. (No1), encoded by GPAM.
- 0.0030259 prot_Q53EU6 [extracellular] + pmet_HMR_0544 [cytosol] → 1-acylglycerol-3P-10,13,16-docosa [cytosol] + CoA [cytosol]. (No2), encoded by GPAT3.
- 0.0030259 prot_Q86UL3 [extracellular] + pmet_HMR_0544 [cytosol] → 1-acylglycerol-3P-10,13,16-docosa [cytosol] + CoA [cytosol]. (No3), encoded by GPAT4.
- 1-acylglycerol-LD-TG1 pool [cytosol] + ATP [cytosol] + 7.7809e-07 prot_Q53H12 [extracellular] → ADP [cytosol] + H+ [cytosol] + 1-acylglycerol-3P pool [cytosol]. (No1), encoded by AGK.
- 1-acylglycerol-3P pool + acyl-CoA pool → pmet_HMR_0588 in the cytosol. (arm), encoded by ABHD5 or AGPAT4 or MBOAT2 or AGPAT5 or AGPAT3 or AGPAT2 or MBOAT1 or LCLAT1 or AGPAT1.
- pmet_HMR_0588 [cytosol] + 1.4172e-07 prot_Q8WTS1 [extracellular] → CoA [cytosol] + phosphatidate-LD-TAG pool [cytosol]. (No1), encoded by ABHD5.
- H2O + phosphatidate-LD-TAG pool → pmet_HMR_0596 in the cytosol. (arm), encoded by PLPP1 or LPIN2 or PLPPR2 or LPIN1 or PLPP5.
- 7.8468e-07 prot_O14494 [extracellular] + pmet_HMR_0596 [cytosol] → 1,2-diacylglycerol-LD-TAG pool [cytosol] + Pi [cytosol]. (No1), encoded by PLPP1.
- 7.8468e-07 prot_Q92539 [extracellular] + pmet_HMR_0596 [cytosol] → 1,2-diacylglycerol-LD-TAG pool [cytosol] + Pi [cytosol]. (No2), encoded by LPIN2.
- 7.8468e-07 prot_Q96GM1 [extracellular] + pmet_HMR_0596 [cytosol] → 1,2-diacylglycerol-LD-TAG pool [cytosol] + Pi [cytosol]. (No3), encoded by PLPPR2.
- 7.8468e-07 prot_Q14693 [extracellular] + pmet_HMR_0596 [cytosol] → 1,2-diacylglycerol-LD-TAG pool [cytosol] + Pi [cytosol]. (No4), encoded by LPIN1.
- 7.8468e-07 prot_Q8NEB5 [extracellular] + pmet_HMR_0596 [cytosol] → 1,2-diacylglycerol-LD-TAG pool [cytosol] + Pi [cytosol]. (No5), encoded by PLPP5.
- pmet_HMR_0588 [cytosol] + 1.4172e-07 prot_Q9NRZ5 [extracellular] → CoA [cytosol] + phosphatidate-LD-TAG pool [cytosol]. (No2), encoded by AGPAT4.
- 1.4172e-07 prot_Q6ZWT7 [extracellular] + pmet_HMR_0588 [cytosol] → CoA [cytosol] + phosphatidate-LD-TAG pool [cytosol]. (No3), encoded by MBOAT2.
- pmet_HMR_0588 [cytosol] + 1.4172e-07 prot_Q9NUQ2 [extracellular] → CoA [cytosol] + phosphatidate-LD-TAG pool [cytosol]. (No4), encoded by AGPAT5.
- pmet_HMR_0588 [cytosol] + 1.4172e-07 prot_Q9NRZ7 [extracellular] → CoA [cytosol] + phosphatidate-LD-TAG pool [cytosol]. (No5), encoded by AGPAT3.
- pmet_HMR_0588 [cytosol] + 1.4172e-07 prot_O15120 [extracellular] → CoA [cytosol] + phosphatidate-LD-TAG pool [cytosol]. (No6), encoded by AGPAT2.
- 1.4172e-07 prot_Q6ZNC8 [extracellular] + pmet_HMR_0588 [cytosol] → CoA [cytosol] + phosphatidate-LD-TAG pool [cytosol]. (No7), encoded by MBOAT1.
- 1.4172e-07 prot_Q6UWP7 [extracellular] + pmet_HMR_0588 [cytosol] → CoA [cytosol] + phosphatidate-LD-TAG pool [cytosol]. (No8), encoded by LCLAT1.
- pmet_HMR_0588 [cytosol] + 1.4172e-07 prot_Q99943 [extracellular] → CoA [cytosol] + phosphatidate-LD-TAG pool [cytosol]. (No9), encoded by AGPAT1.
- 1-acylglycerol-LD-PC pool [cytosol] + ATP [cytosol] + 7.7809e-07 prot_Q53H12 [extracellular] → ADP [cytosol] + H+ [cytosol] + 1-acylglycerol-3P pool [cytosol]. (No1), encoded by AGK.
- 1-acylglycerol-LD-PE pool [cytosol] + ATP [cytosol] + 7.7809e-07 prot_Q53H12 [extracellular] → ADP [cytosol] + H+ [cytosol] + 1-acylglycerol-3P pool [cytosol]. (No1), encoded by AGK.
- 1-acylglycerol-LD-PS pool [cytosol] + ATP [cytosol] + 7.7809e-07 prot_Q53H12 [extracellular] → ADP [cytosol] + H+ [cytosol] + 1-acylglycerol-3P pool [cytosol]. (No1), encoded by AGK.
- 1-acylglycerol-LD-PI pool [cytosol] + ATP [cytosol] + 7.7809e-07 prot_Q53H12 [extracellular] → ADP [cytosol] + H+ [cytosol] + 1-acylglycerol-3P pool [cytosol]. (No1), encoded by AGK.
- 1-acylglycerol-LD-SM pool [cytosol] + ATP [cytosol] + 7.7809e-07 prot_Q53H12 [extracellular] → ADP [cytosol] + H+ [cytosol] + 1-acylglycerol-3P pool [cytosol]. (No1), encoded by AGK.
- H2O + PC-LD pool → pmet_HMR_5254 in the lysosome. (arm), encoded by PLA2G4C or PLA2G12A or JMJD7-PLA2G4B or PLAAT3 or PLA2G6 or PLA2G4B.
- pmet_HMR_5254 [lysosome] + 1.3275e-08 prot_Q9UP65 [extracellular] → 2-lysolecithin pool [lysosome] + H+ [lysosome] + fatty acid pool [lysosome]. (No1), encoded by PLA2G4C.
- pmet_HMR_5254 [lysosome] + 1.3275e-08 prot_Q9BZM1 [extracellular] → 2-lysolecithin pool [lysosome] + H+ [lysosome] + fatty acid pool [lysosome]. (No2), encoded by PLA2G12A.
- pmet_HMR_5254 [lysosome] + 0.00025253 prot_P53816 [extracellular] → 2-lysolecithin pool [lysosome] + H+ [lysosome] + fatty acid pool [lysosome]. (No3), encoded by PLAAT3.
- pmet_HMR_5254 [lysosome] + 1.3275e-08 prot_O60733 [extracellular] → 2-lysolecithin pool [lysosome] + H+ [lysosome] + fatty acid pool [lysosome]. (No4), encoded by PLA2G6.
- pmet_HMR_5254 [lysosome] + 1.3275e-08 prot_P0C869 [extracellular] → 2-lysolecithin pool [lysosome] + H+ [lysosome] + fatty acid pool [lysosome]. (No5), encoded by PLA2G4B.
- glyceraldehyde + H+ + NADPH → pmet_HMR_0453 in the cytosol. (arm), encoded by AKR1B1 or AKR1A1 or ADH5.
- 1.9425e-06 prot_P15121 [extracellular] + pmet_HMR_0453 [cytosol] → glycerol [cytosol] + NADP+ [cytosol]. (No1), encoded by AKR1B1.
- glycerol + NADP+ → pmet_HMR_0453_REV in the cytosol. (reversible) (arm), encoded by AKR1B1 or AKR1A1 or ADH5.
- 1.9425e-06 prot_P15121 [extracellular] + pmet_HMR_0453_REV [cytosol] → glyceraldehyde [cytosol] + H+ [cytosol] + NADPH [cytosol]. (reversible) (No1), encoded by AKR1B1.
- glyceraldehyde + H2O + NAD+ → pmet_HMR_0456 in the cytosol. (arm), encoded by ALDH3A2 or ALDH1B1 or ALDH9A1.
- 7.9365e-05 prot_P51648 [extracellular] + pmet_HMR_0456 [cytosol] → glycerate [cytosol] + 2 H+ [cytosol] + NADH [cytosol]. (No1), encoded by ALDH3A2.
- 7.9365e-05 prot_P30837 [extracellular] + pmet_HMR_0456 [cytosol] → glycerate [cytosol] + 2 H+ [cytosol] + NADH [cytosol]. (No2), encoded by ALDH1B1.
- 7.9365e-05 prot_P49189 [extracellular] + pmet_HMR_0456 [cytosol] → glycerate [cytosol] + 2 H+ [cytosol] + NADH [cytosol]. (No3), encoded by ALDH9A1.
- 0.0098155 prot_P14550 [extracellular] + pmet_HMR_0453_REV [cytosol] → glyceraldehyde [cytosol] + H+ [cytosol] + NADPH [cytosol]. (reversible) (No2), encoded by AKR1A1.
- 9.812e-07 prot_P11766 [extracellular] + pmet_HMR_0453_REV [cytosol] → glyceraldehyde [cytosol] + H+ [cytosol] + NADPH [cytosol]. (reversible) (No3), encoded by ADH5.
- 4.2735e-05 prot_P14550 [extracellular] + pmet_HMR_0453 [cytosol] → glycerol [cytosol] + NADP+ [cytosol]. (No2), encoded by AKR1A1.
- 5.7774e-08 prot_P11766 [extracellular] + pmet_HMR_0453 [cytosol] → glycerol [cytosol] + NADP+ [cytosol]. (No3), encoded by ADH5.